A KEGG organism pathway
Organism: Phormidium yuhuli (Prokaryotes > Bacteria > Cyanobacteriota > Phormidium)
Projected from a reference pathway through KEGG orthologs, so not all of it need apply to this organism.
Only part of this genome's gene assignments is listed here.

## Reaction sequence 1
1) Nitrate => Nitrite. Nitrite + H2O + 2 Oxidized ferredoxin <=> Nitrate + 2 Reduced ferredoxin (R00791, EC 1.7.7.2). Catalysed by ferredoxin-nitrate reductase: NEA10_19630.
2) Nitrite => Ammonia. Ammonia + 2 H2O + 6 Oxidized ferredoxin <=> Nitrite + 6 Reduced ferredoxin + 6 H+ (R00790, EC 1.7.7.1). Catalysed by ferredoxin-nitrite reductase: cobG (NEA10_05245), NEA10_19635.

## Further reactions
  Nitrogen => Ammonia. 16 ATP + Nitrogen + 8 Reduced ferredoxin + 8 H+ + 16 H2O <=> 16 Orthophosphate + 16 ADP + 8 Oxidized ferredoxin + 2 Ammonia + Hydrogen (R05185, EC 1.18.6.1). Catalysed by nitrogenase molybdenum-iron protein alpha chain: nifD (NEA10_16925); nitrogenase iron protein NifH: nifH (NEA10_16910); nitrogenase molybdenum-iron protein beta chain: nifK (NEA10_16930).

This pathway is Nitrogen cycle - Phormidium yuhuli.
KEGG pathway pyh01310
Class: Pathway map

This map is essentially the same as map00910 Nitrogen metabolism, but an emphasis here is how chemical compounds are transformed as a biogeochemical cycle and how different microorganisms are involved in specific transformation processes represented by KEGG module M numbers. They include: nitrogen fixation of converting atmospheric nitrogen to ammonia by diazotrophs, such as Rhizobium and Klebsiella, nitrification or oxidation of ammonia to nitrite and nitrate by denitrifying bacteria, such as Nitrosospira, denitrification or reduction of nitrate ultimately to molecular nitrogen by denitrifying bacteria, such as Pseudomonas, dissimilatory nitrate reduction from nitrate to ammonia by many bacteria including Enterobacteria, and annamox or anaerobic ammonium oxidation for conversion of nitrite and ammonium ion directly to molecular nitrogen by certain Planctomycetota. In the nitrogen cycle, eukaryotes are involved only in the energy-consuming assimilatory nitrate reduction. More details of organism groups responsible for each transformation step can be viewed from Taxonomy mapping.

## Modules complete in this genome
  Assimilatory nitrate reduction, nitrate => ammonia (M00531)
  Nitrogen fixation, nitrogen => ammonia (M00175)
